One subsystem of iBB1018 (extrevaro/e-merlin), a genome-scale metabolic model of Bacillus subtilis subsp. subtilis str. 168: 9 reactions and 14 genes.
The model file names no subsystems; reactions are grouped by the subsystem or pathway that their identifiers have in BiGG, VMH, KEGG or MetaCyc, so a group may be only a fragment of its pathway.

reaction | equation | compartment | EC | gene rule | PMID
(2S,3S)-3-Hydroxy-2-methylbutanoyl-CoA hydro-liase | 2-methyl-3-hydroxy-butyryl-CoA <=> Tiglyl-CoA + H2O | cytosol | 4.2.1.17 | fadB | -
(2S,3S)-3-hydroxy-2-methylbutanoyl-CoANAD+ oxidoreductase | 2-methyl-3-hydroxy-butyryl-CoA + Nicotinamide adenine dinucleotide <=> 2-Methylacetoacetyl-CoA + H + Nicotinamide adenine dinucleotide reduced | cytosol | 1.1.1.178, 1.1.1.35 | fadN | -
Propanoyl-CoAacetyl-CoA C-acyltransferase | 2-Methylacetoacetyl-CoA + Coenzyme_A <=> Acetyl-CoA + Propionyl-CoA | cytosol | 2.3.1.16, 2.3.1.9 | fadA or yhfS or mmgA | -
3-Methylcrotonoyl-CoAcarbon-dioxide ligase (ADP-forming) | Dimethylacryloyl-CoA + ATP + Bicarbonate => 3-Methylglutaconyl-CoA + ADP + H + Phosphate | cytosol | 6.4.1.4 | ldeE and lgeHB and ldeHA | -
(S)-3-Hydroxy-3-methylglutaryl-CoA hydro-lyase | 3-Methylglutaconyl-CoA + H2O => Hydroxymethylglutaryl CoA | cytosol | 4.2.1.18 | ldeF | -
2-oxoisovalerate dehydrogenase (acylating; 4-methyl-2-oxopentaoate) | 4 Methyl 2 oxopentanoate + Coenzyme_A + Nicotinamide adenine dinucleotide <=> CO2 + Isovaleryl-CoA + Nicotinamide adenine dinucleotide reduced | cytosol | 1.2.1, 1.2.1.25 | bkdAA and bkdAB and bkdB and lpdV | -
2-oxoisovalerate dehydrogenase (acylating; 3-methyl-2-oxobutanoate) | 3-Methyl-2-oxobutanoate + Coenzyme_A + Nicotinamide adenine dinucleotide => CO2 + Isobutyryl-CoA + Nicotinamide adenine dinucleotide reduced | cytosol | 1.2.1.25 | bkdAA and bkdAB and bkdB and lpdV | -
2-oxoisovalerate dehydrogenase (acylating; 3-methyl-2-oxopentanoate) | S 3 Methyl 2 oxopentanoate + Coenzyme_A + Nicotinamide adenine dinucleotide => 2-Methylbutyryl-CoA + CO2 + Nicotinamide adenine dinucleotide reduced | cytosol | 1.2.1, 1.2.1.25 | bkdAA and bkdAB and bkdB and lpdV | -
(S)-2-methylbutanoyl-CoAacceptor 2,3-oxidoreductase | 2-Methylbutyryl-CoA + Flavin adenine dinucleotide oxidized => Tiglyl-CoA + Flavin adenine dinucleotide reduced | cytosol | 1.3.99.3 | GROWMATCH | -

Subsystem: Valine, leucine and isoleucine degradation